De Novo Triacylglycerol Biosynthesis TG(19:0/21:0/i-20:0) (SMP0105243, PW106284)

Organism: Rattus norvegicus
Category: Metabolic

Summary:
A triglyceride (TG, triacylglycerol, TAG, or triacylglyceride) is an ester derived from glycerol and three fatty acids. Triglycerides are the main constituents of body fat in humans and other animals, as well as vegetable fat. They are also present in the blood to enable the bidirectional transference of adipose fat and blood glucose from the liver, and are a major component of human skin oils (Wikipedia). De novo biosynthesis of triglycerides is also known as the phosphatidic acid pathway, and it is mainly associated with the liver and adipose tissue. All membrane-localized enzymes are coloured dark green in the image. First, dihydroxyacetone phosphate (or glycerone phosphate) from glycolysis is used by the cytosolic enzyme glycerol-3-phosphate dehydrogenase [NAD(+)] to synthesize sn-glycerol 3-phosphate. Second, the mitochondrial outer membrane enzyme glycerol-3-phosphate acyltransferase esterifies an acyl-group to the sn-1 position of sn-glycerol 3-phosphate to form 1-acyl-sn-glycerol 3-phosphate (lysophosphatidic acid or LPA). The next three steps are localized to the endoplasmic reticulum membrane. The enzyme 1-acyl-sn-glycerol-3-phosphate acyltransferase converts LPA into phosphatidic acid (1,2-diacyl-sn-glycerol 3-phosphate) by esterifying an acyl-group to the sn-2 position of the glycerol backbone. Next, magnesium-dependent phosphatidate phosphatase catalyzes the conversion of phosphatidic acid into diacylglycerol. Last, the enzyme diacylglycerol O-acyltransferase synthesizes triacylglycerol from diacylglycerol and a fatty acyl-CoA.

Reactions:
1. NADH + Dihydroxyacetone phosphate + Hydrogen Ion => NAD + Glycerol 3-phosphate; catalyst: Glycerol-3-phosphate dehydrogenase [NAD(+)], cytoplasmic (Gpd1l)
2. Nonadecanoyl-CoA + Glycerol 3-phosphate => Coenzyme A + LPA(19:0/0:0); catalyst: Glycerol-3-phosphate acyltransferase 2, mitochondrial (Gpat2)
3. Transport: LPA(19:0/0:0) [Mitochondrial Outer Membrane] => LPA(19:0/0:0) [Endoplasmic Reticulum Membrane]
4. Heneicosanoyl-CoA + LPA(19:0/0:0) => Coenzyme A + PA(19:0/21:0); catalyst: 1-acylglycerol-3-phosphate O-acyltransferase 1
5. Water + PA(19:0/21:0) => DG(19:0/21:0/0:0) + Phosphate; catalyst: Lipin 2
6. DG(19:0/21:0/0:0) + Isoeicosanoyl-CoA => Coenzyme A + TG(19:0/21:0/i-20:0); catalyst: Diacylglycerol O-acyltransferase (Dgat1)

Linked pathways:
Glycolysis via Dihydroxyacetone phosphate

Proteins:
Glycerol-3-phosphate dehydrogenase [NAD(+)] (Gpd1l, D3ZAP9); Glycerol-3-phosphate acyltransferase 2, mitochondrial (Gpat2, D3ZI76); 1-acylglycerol-3-phosphate O-acyltransferase 1; Lipin 2; Diacylglycerol O-acyltransferase 1 (Dgat1, Q9ERM3)

Metabolites:
Coenzyme A; DG(19:0/21:0/0:0); Dihydroxyacetone phosphate; Glycerol 3-phosphate; Heneicosanoyl-CoA; Hydrogen Ion; Isoeicosanoyl-CoA; LPA(19:0/0:0); NAD; NADH; Nonadecanoyl-CoA; PA(19:0/21:0); Phosphate; TG(19:0/21:0/i-20:0); Water